# Biosynthesis of nucleotide sugars - Rickettsia amblyommatis GAT-30V
KEGG pathway ram01250
Organism: Rickettsia amblyommatis GAT-30V (Prokaryotes > Bacteria > Alphaproteobacteria > Rickettsia)
Projected from a reference pathway through KEGG orthologs, so not all of it need apply to this organism.
Class: Pathway map

CMP-KDO biosynthesis, ribulose-5P => CMP-KDO (module M00063, partly present)
Step 1: D-Ribulose 5-phosphate => D-Arabinose 5-phosphate. D-Arabinose 5-phosphate <=> D-Ribulose 5-phosphate (R01530, EC 5.3.1.13). Catalysed by arabinose-5-phosphate isomerase: MCE_04225.
Step 2: D-Arabinose 5-phosphate => 3-Deoxy-D-manno-octulosonate 8-phosphate. 3-Deoxy-D-manno-octulosonate 8-phosphate + Orthophosphate <=> Phosphoenolpyruvate + D-Arabinose 5-phosphate + H2O (R03254, EC 2.5.1.55). Catalysed by 2-dehydro-3-deoxyphosphooctonate aldolase (KDO 8-P synthase): MCE_01100.
Step 3: 3-Deoxy-D-manno-octulosonate 8-phosphate => 3-Deoxy-D-manno-octulosonate. Reaction R03350. No gene is listed for this step.
Step 4: 3-Deoxy-D-manno-octulosonate => CMP-3-deoxy-D-manno-octulosonate. CTP + 3-Deoxy-D-manno-octulosonate <=> Diphosphate + CMP-3-deoxy-D-manno-octulosonate (R03351, EC 2.7.7.38). Catalysed by 3-deoxy-manno-octulosonate cytidylyltransferase (CMP-KDO synthetase): MCE_03520.

Further reactions
  UDP-N-acetyl-alpha-D-glucosamine => UDP-N-acetyl-3-(1-carboxyvinyl)-D-glucosamine. Phosphoenolpyruvate + UDP-N-acetyl-alpha-D-glucosamine <=> UDP-N-acetyl-3-(1-carboxyvinyl)-D-glucosamine + Orthophosphate (R00660, EC 2.5.1.7). Catalysed by UDP-N-acetylglucosamine 1-carboxyvinyltransferase: MCE_04725.
  UDP-N-acetyl-3-(1-carboxyvinyl)-D-glucosamine => UDP-N-acetylmuramate. UDP-N-acetylmuramate + NAD+ <=> UDP-N-acetyl-3-(1-carboxyvinyl)-D-glucosamine + NADH + H+ (R03191, EC 1.3.1.98). Catalysed by UDP-N-acetylmuramate dehydrogenase: murB (MCE_02365).
  UDP-N-acetyl-3-(1-carboxyvinyl)-D-glucosamine => UDP-N-acetylmuramate. UDP-N-acetylmuramate + NADP+ <=> UDP-N-acetyl-3-(1-carboxyvinyl)-D-glucosamine + NADPH + H+ (R03192, EC 1.3.1.98). Catalysed by UDP-N-acetylmuramate dehydrogenase: murB.
  D-Mannose 6-phosphate <=> D-Mannose 1-phosphate (R01818, EC 5.4.2.8). Catalysed by phosphomannomutase: MCE_04205.
  dTDP-4-dehydro-beta-L-rhamnose => dTDP-L-rhamnose. dTDP-L-rhamnose + NADP+ <=> dTDP-4-dehydro-beta-L-rhamnose + NADPH + H+ (R02777, EC 1.1.1.133). Catalysed by dTDP-4-dehydrorhamnose reductase: MCE_03115.
  UDP-2-acetamido-2,6-dideoxy-beta-L-talose <=> UDP-N-acetyl-beta-L-fucosamine (R10676, EC 5.1.3.28). Catalysed by UDP-N-acetyl-L-fucosamine synthase: MCE_03125.
  UDP-glucose => UDP-glucuronate. UDP-glucose + H2O + 2 NAD+ <=> UDP-glucuronate + 2 NADH + 2 H+ (R00286, EC 1.1.1.22). Catalysed by UDPglucose 6-dehydrogenase: MCE_07645.
  UDP-glucose <=> UDP-alpha-D-galactose (R00291, EC 5.1.3.2). Catalysed by UDP-glucose 4-epimerase: MCE_03120.
